# Nitrogen metabolism - Mycobacterium avium subsp. paratuberculosis MAP4
KEGG pathway mao00910
Organism: Mycobacterium avium subsp. paratuberculosis MAP4 (Prokaryotes > Bacteria > Actinomycetota > Mycobacterium)
Projected from a reference pathway through KEGG orthologs, so not all of it need apply to this organism.
Only part of this genome's gene assignments is listed here.
Class: Metabolism > Energy metabolism

[Dissimilatory nitrate reduction, nitrate => ammonia (module M00530, complete in this genome)]
Step 1: Nitrate => Nitrite. Nitrite + Acceptor + H2O <=> Nitrate + Reduced acceptor (R00798, EC 1.7.99.-). Catalysed by nitrate reductase / nitrite oxidoreductase, alpha subunit: MAP4_1198; nitrate reductase / nitrite oxidoreductase, beta subunit: MAP4_1199; nitrate reductase gamma subunit: MAP4_1201. Alternatively: Nitrate + Hydroquinone <=> Nitrite + Quinone + H2O (R09497, EC 1.7.5.1). Catalysed by nitrate reductase / nitrite oxidoreductase, alpha subunit: MAP4_1198; nitrate reductase / nitrite oxidoreductase, beta subunit: MAP4_1199; nitrate reductase gamma subunit: MAP4_1201.
Step 2: Nitrite => Ammonia. Ammonia + 3 NAD+ + 2 H2O <=> Nitrite + 3 NADH + 3 H+ (R00787, EC 1.7.1.15). Catalysed by nitrite reductase (NADH) large subunit: MAP4_0068; nitrite reductase (NADH) small subunit: MAP4_0067.

[Further reactions]
Ammonia => L-Glutamine. ATP + L-Glutamate + Ammonia <=> ADP + Orthophosphate + L-Glutamine (R00253, EC 6.3.1.2). Catalysed by glutamine synthetase: MAP4_0874, MAP4_1860, MAP4_1865, MAP4_2240.
L-Glutamate <=> Ammonia. L-Glutamate + NAD+ + H2O <=> 2-Oxoglutarate + Ammonia + NADH + H+ (R00243, EC 1.4.1.2). Catalysed by glutamate dehydrogenase: MAP4_1529.
L-Glutamate <=> Ammonia. L-Glutamate + NADP+ + H2O <=> 2-Oxoglutarate + Ammonia + NADPH + H+ (R00248, EC 1.4.1.13). Catalysed by glutamate synthase (NADPH) large chain: MAP4_3702; glutamate synthase (NADPH) small chain: MAP4_3701.
L-Glutamine => L-Glutamate. 2 L-Glutamate + NADP+ <=> L-Glutamine + 2-Oxoglutarate + NADPH + H+ (R00114, EC 1.4.1.13). Catalysed by glutamate synthase (NADPH) large chain: MAP4_3702; glutamate synthase (NADPH) small chain: MAP4_3701.
CO2 => HCO3-. HCO3- + H+ <=> CO2 + H2O (R10092, EC 4.2.1.1). Catalysed by carbonic anhydrase: MAP4_1335, MAP4_3397.
HCO3- + Cyanate => Carbamate. Cyanate + H+ + HCO3- <=> CO2 + Carbamate (R03546, EC 4.2.1.104). Catalysed by cyanate lyase: MAP4_4223.
2-Nitropropane => Nitrite. Ethylnitronate + Oxygen + Reduced FMN <=> Acetaldehyde + Nitrite + FMN + H2O (R00025, EC 1.13.12.16). Catalysed by nitronate monooxygenase: MAP4_0145, MAP4_0918, MAP4_1094.

[Modules complete in this genome]
Dissimilatory nitrate reduction, nitrate => ammonia (M00530)
